# Mismatch repair - Candidate division SR1 bacterium Aalborg_AAW-1
KEGG pathway srg03430
Organism: Candidate division SR1 bacterium Aalborg_AAW-1 (Prokaryotes > Bacteria > Bacteria incertae sedis > unclassified Absconditabacteria)
Projected from a reference pathway through KEGG orthologs, so not all of it need apply to this organism.
Only part of this genome's gene assignments is listed here.
Class: Genetic Information Processing > Replication and repair

DNA mismatch repair (MMR) is a highly conserved biological pathway that plays a key role in maintaining genomic stability. MMR corrects DNA mismatches generated during DNA replication, thereby preventing mutations from becoming permanent in dividing cells. MMR also suppresses homologous recombination and was recently shown to play a role in DNA damage signaling. Defects in MMR are associated with genome-wide instability, predisposition to certain types of cancer including HNPCC, resistance to certain chemotherapeutic agents, and abnormalities in meiosis and sterility in mammalian systems. The Escherichia coli MMR pathway has been extensively studied and is well characterized. In E. coli, the mismatch-activated MutS-MutL-ATP complex licenses MutH to incise the nearest unmethylated GATC sequence. UvrD and an exonuclease generate a gap. This gap is filled by pol III and DNA ligase. The GATC sites are then methylated by Dam. Several human MMR proteins have been identified based on their homology to E. coli MMR proteins. These include human homologs of MutS and MutL. Although E. coli MutS and MutL proteins are homodimers, human MutS and MutL homologs are heterodimers. The role of hemimethylated dGATC sites as a signal for strand discrimination is not conserved from E. coli to human. Human MMR is presumed to be nick-directed in vivo, and is thought to discriminate daughter and template strands using a strand-specific nick.

## Genes
* ligA (XF24_00189): DNA ligase (NAD+) [K01972; EC 6.5.1.2]
* dnaE_1 (XF24_00019): DNA polymerase III subunit alpha [K02337; EC 2.7.7.7]
* dnaN (XF24_00052): DNA polymerase III subunit beta [K02338; EC 2.7.7.7]
* XF24_00312: DNA polymerase III subunit delta [K02340; EC 2.7.7.7]
* dnaX (XF24_00859): DNA polymerase III subunit gamma/tau [K02343; EC 2.7.7.7]
* ssb (XF24_00286): single-strand DNA-binding protein [K03111]
* mutS (XF24_00632): DNA mismatch repair protein MutS [K03555]
* mutL (XF24_00280): DNA mismatch repair protein MutL [K03572]
* pcrA (XF24_00159): ATP-dependent DNA helicase UvrD/PcrA/SRS2 [K03657; EC 5.6.2.4]
* recJ (XF24_00155): single-stranded-DNA-specific exonuclease [K07462; EC 3.1.-.-]
